Cardiolipin Biosynthesis CL(i-14:0/i-16:0/i-17:0/a-17:0)[rac] (SMP0447903)

Organism: Homo sapiens
Category: Metabolite Pathway / Metabolic

Summary:
Cardiolipin (CL) is an important component of the inner mitochondrial membrane where it constitutes about 20% of the total lipid composition. It is essential for the optimal function of numerous enzymes that are involved in mitochondrial energy metabolism (Wikipedia). Cardiolipin biosynthesis occurs mainly in the mitochondria, but there also exists an alternative synthesis route for CDP-diacylglycerol that takes place in the endoplasmic reticulum. This second route may supplement this pathway. All membrane-localized enzymes are coloured dark green in the image. First, dihydroxyacetone phosphate (or glycerone phosphate) from glycolysis is used by the cytosolic enzyme glycerol-3-phosphate dehydrogenase [NAD(+)] to synthesize sn-glycerol 3-phosphate. Second, the mitochondrial outer membrane enzyme glycerol-3-phosphate acyltransferase esterifies an acyl-group to the sn-1 position of sn-glycerol 3-phosphate to form 1-acyl-sn-glycerol 3-phosphate (lysophosphatidic acid or LPA). Third, the enzyme 1-acyl-sn-glycerol-3-phosphate acyltransferase converts LPA into phosphatidic acid (PA or 1,2-diacyl-sn-glycerol 3-phosphate) by esterifying an acyl-group to the sn-2 position of the glycerol backbone. PA is then transferred to the inner mitochondrial membrane to continue cardiolipin synthesis. Fourth, magnesium-dependent phosphatidate cytidylyltransferase catalyzes the conversion of PA into CDP-diacylglycerol. Fifth, CDP-diacylglycerol--glycerol-3-phosphate 3-phosphatidyltransferase synthesizes phosphatidylglycerophosphate (PGP). Sixth, phosphatidylglycerophosphatase and protein-tyrosine phosphatase dephosphorylates PGP to form phosphatidylglycerol (PG). Last, cardiolipin synthase catalyzes the synthesis of cardiolipin by transferring a phosphatidyl group from a second CDP-diacylglycerol to PG. It requires a divalent metal cation cofactor.

References:
PMID 16678169, PMID 21173190, PMID 22409430, PMID 16460752, PMID 24549054, PMID 7772607, PMID 14702039, PMID 17974005